One subsystem of AGORA2 Escherichia coli PA23, a genome-scale metabolic model of Escherichia coli PA23, version 2.01: 8 reactions and 14 genes.

- L-3-Cyanoalanine + L-glutamate + H+ <-> gamma-Glutamyl-beta-cyanoalanine + H2O in the cytosol. (5-Glutamyl)-peptide:amino-acid 5-glutamyltransferase (EC 2.3.2.2), encoded by BD06_RS05780.
- L-3-Cyanoalanine + L-glutamate + 2 H+ -> gamma-Glutamyl-3-aminopropiononitrile + CO2 + H2O in the cytosol. (5-Glutamyl)-peptide:amino-acid 5-glutamyltransferase (EC 2.3.2.2), encoded by BD06_RS05780.
- L-cysteinylglycine + H2O -> L-cysteine + Glycine in the cytosol. Alanyl Aminopeptidase (Cys-Gly) (EC 3.4.11.1, 3.4.11.2, 3.4.11.23, 3.4.13.-, 3.4.13.18), encoded by BD06_RS25025 or BD06_RS01385 or BD06_RS10735 or BD06_RS20890 or BD06_RS24540 or (BD06_RS29150 or BD06_RS29155) or BD06_RS10080 or (BD06_RS01150 or BD06_RS29150 or BD06_RS29155).
- ATP + L-cysteine + L-glutamate -> ADP + gamma-L-Glutamyl-L-cysteine + H+ + phosphate in the cytosol. Gamma-Glutamylcysteine Synthetase (EC 6.3.2.2), encoded by BD06_RS09405.
- ATP + gamma-L-Glutamyl-L-cysteine + Glycine -> ADP + Reduced glutathione + H+ + phosphate in the cytosol. Glutathione Synthetase (EC 6.3.2.3), encoded by BD06_RS08065.
- 2 Reduced glutathione + Hydrogen peroxide -> Oxidized glutathione + 2 H2O in the cytosol. Glutathione Peroxidase (EC 1.11.1.9), encoded by BD06_RS14770.
- 2 Reduced glutathione + NADP+ <-> Oxidized glutathione + H+ + NADPH in the cytosol. glutathione disulfide reductase (EC 1.8.1.7), encoded by BD06_RS05390.
- L-cysteinylglycine + L-glutamate -> Reduced glutathione + H2O in the cytosol. Gamma-glutamyltransferase (EC 2.3.2.2), encoded by BD06_RS05780.

Subsystem: Glutathione metabolism